Recon4_OVCA (SysBioChalmers/EnzymeConstrained_humanModels): Androgen metabolism
Organism: Homo sapiens
28 reactions and 21 genes.

reaction | equation | compartment | EC | gene rule | PMID
HMR_1945 | H+ + NADPH + O2 + pregnenolone => 17alpha-hydroxypregnenolone + H2O + NADP+ | endoplasmic reticulum | 1.14.99.9 | CYP17A1 | -
HMR_1960 | 17alpha-hydroxypregnenolone + H+ + NADPH + O2 <=> acetate + dehydroepiandrosterone + H2O + NADP+ | endoplasmic reticulum | 1.14.99.- | CYP17A1 or BCO2 | -
3Beta-Hydroxy-Delta5-Steroid Dehydrogenase | dehydroepiandrosterone + NAD+ => 5-androstene-3,17-dione + H+ + NADH | endoplasmic reticulum | 1.1.1.145 | HSD3B1 or HSD3B2 | -
Steroid Delta-Isomerase | 5-androstene-3,17-dione + H+ + NAD+ => 4-androstene-3,17-dione + NADH | endoplasmic reticulum | 5.3.3.1 | HSD3B1 or HSD3B2 | -
HMR_1974 | 4-androstene-3,17-dione + H+ + NADPH => NADP+ + testosterone | endoplasmic reticulum | 1.1.1.62, 1.1.1.64 | HSD17B6 or HSD17B2 or HSD17B1 or HSD17B3 or HSD17B7 or HSD17B12 or AKR1C3 or HSD17B11 or HSD17B8 | -
HMR_1977 | H+ + NADPH + testosterone => 5-alpha-dihydrotestosterone + NADP+ | endoplasmic reticulum | 1.3.1.22 | SRD5A3 or SRD5A1 | -
HMR_2015 | 4-androstene-3,17-dione + H+ + NADPH <=> 5alpha-androstane-3,17-dione + NADP+ | endoplasmic reticulum | 1.3.1.22 | SRD5A3 or SRD5A1 | -
HMR_2017 | 5alpha-androstane-3,17-dione + H+ + NADH => androsterone + NAD+ | endoplasmic reticulum | 1.1.1.209, 1.1.1.213, 1.1.1.50 | AKR1C2 or AKR1C1 or AKR1C3 or AKR1C4 | -
HMR_2019 | 5alpha-androstane-3,17-dione + H+ + NADPH => androsterone + NADP+ | endoplasmic reticulum | 1.1.1.209, 1.1.1.213, 1.1.1.50 | AKR1C2 or AKR1C1 or AKR1C3 or AKR1C4 | -
3 (Or 17)Alpha-Hydroxysteroid Dehydrogenase | 5alpha-androstane-3,17-dione + H+ + NADH => androsterone + NAD+ | cytosol | 1.1.1.209, 1.1.1.213, 1.1.1.50 | AKR1C2 or AKR1C1 or AKR1C3 or AKR1C4 | -
HMR_2020 | androsterone sulfate + H2O <=> androsterone + sulfate | cytosol | 3.1.6.2 | STS | -
HMR_2025 | 5-alpha-dihydrotestosterone + sulfate <=> 5alpha-dihydrotestosterone-sulfate + H2O | cytosol | 3.1.6.2 | STS | -
3 (Or 17)Alpha-Hydroxysteroid Dehydrogenase | 5alpha-androstane-3,17-dione + H+ + NADPH => androsterone + NADP+ | cytosol | 1.1.1.209, 1.1.1.213, 1.1.1.50 | AKR1C2 or AKR1C1 or AKR1C3 or AKR1C4 | -
Steroid 17Alpha-Monooxygenase | H+ + NADPH + O2 + pregnenolone => 17alpha-hydroxypregnenolone + H2O + NADP+ | cytosol | 1.14.99.9 | CYP17A1 | -
17Alpha-Hydroxypregnenolone Acetaldehyde-Lyase | 17alpha-hydroxypregnenolone + 2 H+ + 2 NADPH + O2 => acetaldehyde + dehydroepiandrosterone + 2 H2O + 2 NADP+ | cytosol | 4.1.2.30 | CYP17A1 | -
3Beta-Hydroxy-Delta5-Steroid Dehydrogenase | dehydroepiandrosterone + NAD+ => 5-androstene-3,17-dione + H+ + NADH | cytosol | 1.1.1.145 | HSD3B1 or HSD3B2 | -
Steroid Delta-Isomerase | 5-androstene-3,17-dione + H+ + NAD+ => 4-androstene-3,17-dione + NADH | cytosol | 5.3.3.1 | HSD3B1 or HSD3B2 | -
HMR_1973 | 4-androstene-3,17-dione + H+ + NADPH => NADP+ + testosterone | cytosol | 1.1.1.62, 1.1.1.64 | HSD17B6 or HSD17B2 or HSD17B1 or HSD17B3 or HSD17B7 or HSD17B12 or AKR1C3 or HSD17B11 or HSD17B8 | -
3-Oxo-5Alpha-Steroid 4-Dehydrogenase (NADP+) | H+ + NADPH + testosterone => 5-alpha-dihydrotestosterone + NADP+ | cytosol | 1.3.1.22 | SRD5A3 or SRD5A1 | -
HMR_1978 | 5-alpha-dihydrotestosterone + H+ + NADPH <=> 5alpha-androstane-3alpha,17beta-diol + NADP+ | cytosol | 1.1.1.50 | AKR1C4 | -
HMR_1969 | dehydroepiandrosterone + PAPS => dehydroepiandrosterone sulfate + PAP | cytosol | 2.8.2.4 | SULT1E1 | -
HMR_1959 | 17alpha-hydroxypregnenolone + H+ + NADPH + O2 => acetate + dehydroepiandrosterone + H2O + NADP+ | cytosol | 1.14.99.- | CYP17A1 or BCO2 | -
Alcohol Sulfotransferase | 17alpha-hydroxypregnenolone + PAPS => 17alpha-hydroxypregnenolone sulfate + PAP | cytosol | 2.8.2.2 | SULT2B1 | -
HMR_1963 | 17alpha-hydroxypregnenolone sulfate + H2O => 17alpha-hydroxypregnenolone + sulfate | cytosol | 3.1.6.2 | STS | -
3Beta-Hydroxy-Delta5-Steroid Dehydrogenase | 17alpha-hydroxypregnenolone + NAD+ => H+ + NADH + pregn-5-ene-3,20-dione-17-ol | cytosol | 1.1.1.145 | HSD3B1 or HSD3B2 | -
Steroid Delta-Isomerase | pregn-5-ene-3,20-dione-17-ol => 17alpha-hydroxyprogesterone | cytosol | 5.3.3.1 | HSD3B1 or HSD3B2 | -
HMR_1952 | PAPS + pregnenolone => PAP + pregnenolone sulfate | cytosol | 2.8.2.2 | SULT2B1 | -
HMR_1953 | H2O + pregnenolone sulfate => pregnenolone + sulfate | cytosol | 3.1.6.2 | STS | -

Genes: CYP17A1, SULT2B1, STS, BCO2, HSD3B1, HSD3B2, SULT1E1, HSD17B6, HSD17B2, HSD17B1, HSD17B3, HSD17B7, HSD17B12, AKR1C3, HSD17B11, HSD17B8, SRD5A3, SRD5A1, AKR1C4, AKR1C2, AKR1C1